Citrate cycle (TCA cycle) in Campylobacter fetus subsp. fetus 82-40
Subsystem of 360106.6 (emmamglass/PATHGENN), a genome-scale metabolic model of Campylobacter fetus subsp. fetus 82-40. It holds 11 reactions and 17 genes.
The model file names no subsystems; reactions are grouped by the subsystem or pathway that their identifiers have in BiGG, VMH, KEGG or MetaCyc, so a group may be only a fragment of its pathway.
The model names genes by KEGG entries, such as cff:CFF8240_0676. These are probably homologs, not this organism's own genes.

- ATP + Pyruvate + H2CO3 → Oxaloacetate + ADP + Phosphate + H+ in the cytosol. Pyruvic Carboxylase (EC 6.4.1.1), encoded by cff:CFF8240_0676 or cff:CFF8240_1293.
- H2O + Acetyl-CoA + Oxaloacetate → Citrate + CoA + H+ in the cytosol. Citrate Synthase (EC 2.3.3.1, 2.3.3.16, 2.3.3.3), encoded by cff:CFF8240_0178 or tav:G4V39_07690.
- Citrate ⇌ H2O + cis-Aconitate in the cytosol. Aconitate Hydratase (EC 4.2.1.3, 4.2.1.4), encoded by cff:CFF8240_0997.
- cis-Aconitate + H2O ⇌ Isocitrate in the cytosol. Aconitate Hydratase, Cytoplasmic, Putative / Citrate Hydro-Lyase/Aconitase, Putative (EC 4.2.1.3), encoded by cff:CFF8240_0997.
- NADP + Isocitrate ⇌ NADPH + H+ + Oxalosuccinate in the cytosol. Isocitrate:Nadp+ Oxidoreductase (EC 1.1.1.42), encoded by cff:CFF8240_0913.
- Oxalosuccinate + H+ → CO2 + 2-Oxoglutarate in the cytosol. IDH (ambiguous) (EC 1.1.1.42, 4.1.1.-), encoded by cff:CFF8240_0913.
- L-Malate + NAD ⇌ NADH + Oxaloacetate + H+ in the cytosol. Malate Dehydrogenase (Nad) (EC 1.1.1.299, 1.1.1.37), encoded by cft:CFF04554_0913.
- L-Malate + A ⇌ Oxaloacetate + AH2 in the cytosol. (S)-Malate:(acceptor) oxidoreductase (EC 1.1.5.4), encoded by cff:CFF8240_0628.
- Succinate + ATP + CoA ⇌ Succinyl-CoA + ADP + Phosphate in the cytosol. Succinate Thiokinase (EC 6.2.1.5), encoded by cff:CFF8240_0911 or cff:CFF8240_0910.
- Succinate + Q ⇌ QH2 + Fumarate in the cytosol. Complex_II (EC 1.3.5.1), encoded by suls:Sdiek1_0400 or cff:CFF8240_0415 or cff:CFF8240_0416 or salg:BS332_21600 or cft:CFF04554_0413.
- L-Malate ⇌ H2O + Fumarate in the cytosol. Fumarate Hydratase (EC 4.2.1.2), encoded by ccv:CCV52592_0433 or cff:CFF8240_0965.

Genes: cff:CFF8240_0676, cff:CFF8240_1293, cff:CFF8240_0911, cff:CFF8240_0910, cff:CFF8240_0178, tav:G4V39_07690, cft:CFF04554_0913, cff:CFF8240_0997, suls:Sdiek1_0400, cff:CFF8240_0415, cff:CFF8240_0416, salg:BS332_21600, cft:CFF04554_0413, ccv:CCV52592_0433, cff:CFF8240_0965, cff:CFF8240_0628, cff:CFF8240_0913